One subsystem of 103621.21 (emmamglass/ProbioticsAndWomensHealth), a genome-scale metabolic model of Actinomyces urogenitalis: 14 reactions and 17 genes.
The model file names no subsystems; reactions are grouped by the subsystem or pathway that their identifiers have in BiGG, VMH, KEGG or MetaCyc, so a group may be only a fragment of its pathway.
Gene identifiers with a prefix, such as air:NCTC12972_01234, appear to be sequence matches in KEGG and can belong to other species.

- N-Acetylmuramate + Protein N-pros-phosphohistidine <=> 2-acetamido-3-O-[(1R)-1-carboxylatoethyl]-2-deoxy-6-O-phosphonato-beta-D-glucopyranose + Protein histidine in the cytosol. Protein-N(pai)-phosphohistidine:sugar N(pai)-phosphotransferase (EC 2.7.1.69), encoded by air:NCTC12972_01234.
- N-Acetyl-beta-D-glucosamine + Protein N-pros-phosphohistidine <=> N-Acetyl-D-glucosamine 6-phosphate + Protein histidine in the cytosol. Protein-N(pai)-phosphohistidine:sugar N(pai)-phosphotransferase (EC 2.7.1.69), encoded by acq:AM609_03150 or ard:AXF14_08310 or aos:AXE84_08805.
- N-Acetyl-D-glucosamine 6-phosphate + H2O <=> Acetate + D-Glucosamine phosphate in the cytosol. N-Acetyl-D-glucosamine-6-phosphate amidohydrolase (EC 3.5.1.25), encoded by acq:AM609_02660.
- H2O + D-Glucosamine phosphate <=> NH3 + 6-O-phosphonato-beta-D-fructofuranose in the cytosol. D-Glucosamine-6-Phosphate Aminohydrolase (Ketol Isomerizing) (EC 3.5.99.6), encoded by actc:CHIBA101_1660.
- D-Glucosamine phosphate <=> D-Glucosamine1-phosphate in the cytosol. Phosphoglucosamine Mutase (EC 5.4.2.10), encoded by ard:AXF14_07350.
- D-Glucosamine1-phosphate + Acetyl-CoA => CoA + H+ + N-Acetyl-D-glucosamine1-phosphate in the cytosol. Glucosamine-1-Phosphate N-Acetyltransferase (EC 2.3.1.157), encoded by ard:AXF14_02975.
- N-Acetyl-D-glucosamine1-phosphate + UTP <=> PPi + UDP-N-acetylglucosamine in the cytosol. Udp-N-Acetylglucosamine Diphosphorylase (EC 2.7.7.23), encoded by ard:AXF14_02975.
- H2O + 2 NAD + UDP-N-acetylglucosamine <=> UDP-N-acetyl-D-glucosaminouronate + 2 NADH + 3 H+ in the cytosol. UDP-N-acetyl-D-glucosamine:NAD+ 6-oxidoreductase (EC 1.1.1.136), encoded by ard:AXF14_01665.
- UDP-N-acetylglucosamine <=> UDP-N-acetyl-D-mannosamine in the cytosol. UDP-N-acetyl-D-glucosamine 2-epimerase (EC 5.1.3.14), encoded by ard:AXF14_01695.
- UDP-N-acetylglucosamine + Phosphoenolpyruvate => UDP-N-acetylglucosamine enolpyruvate + Phosphate in the cytosol. Phosphoenolpyruvate:Udp-N-Acetyl-D-Glucosamine 1-Carboxyvinyl-Transferase (EC 2.5.1.7), encoded by aez:C3E78_09420 or actz:CWT12_03745.
- NADP + UDP-MurNAc <=> NADPH + H+ + UDP-N-acetylglucosamine enolpyruvate in the cytosol. UDP-N-acetylmuramate:NADP+ oxidoreductase (EC 1.1.1.158, 1.3.1.98), encoded by actz:CWT12_10665.
- UDP-MurNAc + NAD <=> NADH + H+ + UDP-N-acetylglucosamine enolpyruvate in the cytosol. UDP-N-acetylmuramate:NADP+ oxidoreductase (EC 1.1.1.158, 1.3.1.98), encoded by actz:CWT12_10665.
- N-Acetyl-D-glucosamine 6-phosphate <=> N-Acetylmannosamine 6-phosphate in the cytosol. N-Acetyl-D-glucosamine 6-phosphate 2-epimerase (EC 5.1.3.9), encoded by ard:AXF14_00145.
- Chitobiose + H2O <=> 2 N-Acetyl-beta-D-glucosamine in the cytosol. chitobiose N-acetylglucosaminohydrolase (EC 3.2.1.52), encoded by air:NCTC12972_01836 or acq:AM609_12070 or tdf:H9L22_13945.

Genes: air:NCTC12972_01234, air:NCTC12972_01836, acq:AM609_12070, tdf:H9L22_13945, actc:CHIBA101_1660, ard:AXF14_01665, acq:AM609_02660, ard:AXF14_01695, aez:C3E78_09420, actz:CWT12_03745, actz:CWT12_10665, acq:AM609_03150, ard:AXF14_08310, aos:AXE84_08805, ard:AXF14_00145, ard:AXF14_02975, ard:AXF14_07350

Subsystem: Amino sugar and nucleotide sugar metabolism